One subsystem of AGORA2 Salmonella enterica subsp enterica serovar Enteritidis str SARB17, a genome-scale metabolic model of Salmonella enterica subsp enterica serovar Enteritidis str SARB17, version 2.01: 224 reactions and 107 genes.

- ATP + H2O -> ADP + H+ + phosphate in the cytosol. Demand for ATP, Cytosolic, no gene assigned. MetaNetX MNXR892.
- -> DNA replication in the cytosol. DNA replication, encoded by SEEERB17_RS28385 and SEEERB17_RS45835 and SEEERB17_RS31690 and unknown genes and (WP_000059093.1 or SEEERB17_RS26935) and SEEERB17_RS32600 and (SEEERB17_RS26920 or WP_001726952.1) and SEEERB17_RS42390 and SEEERB17_RS27640 and SEEERB17_RS36300 and unknown gene and SEEERB17_RS42800 and (SEEERB17_RS35365 or SEEERB17_RS40410) and unknown genes and SEEERB17_RS26930 and unknown gene and (WP_000918865.1 or SEEERB17_RS42250) and unknown genes and SEEERB17_RS43630 and (SEEERB17_RS44590 or WP_001281271.1).
- -> Protein biosynthesis in the cytosol. Protein biosynthesis, encoded by unknown gene and SEEERB17_RS33165 and SEEERB17_RS37750 and SEEERB17_RS47315 and SEEERB17_RS26285 and SEEERB17_RS38910 and SEEERB17_RS33175 and SEEERB17_RS45010 and SEEERB17_RS30750 and SEEERB17_RS37760 and SEEERB17_RS41105 and (WP_001727352.1 or SEEERB17_RS30675) and SEEERB17_RS34275 and SEEERB17_RS34975 and SEEERB17_RS38520 and SEEERB17_RS30780 and SEEERB17_RS26270 and SEEERB17_RS41405 and unknown gene and SEEERB17_RS30875 and SEEERB17_RS30840 and SEEERB17_RS34510 and SEEERB17_RS41370 and SEEERB17_RS30755 and SEEERB17_RS31565 and SEEERB17_RS30830 and SEEERB17_RS34260 and SEEERB17_RS42810 and SEEERB17_RS43585 and SEEERB17_RS38515 and SEEERB17_RS30765 and SEEERB17_RS30870 and SEEERB17_RS31375 and SEEERB17_RS43085 and unknown gene and SEEERB17_RS30835 and SEEERB17_RS35745 and SEEERB17_RS28840 and SEEERB17_RS30730 and SEEERB17_RS30790 and SEEERB17_RS30760 and (SEEERB17_RS35165 or SEEERB17_RS32780) and SEEERB17_RS38895 and SEEERB17_RS34415 and SEEERB17_RS30745 and unknown gene and SEEERB17_RS38175 and SEEERB17_RS33180 and SEEERB17_RS30735 and unknown gene and SEEERB17_RS38905 and SEEERB17_RS37625 and SEEERB17_RS30795 and SEEERB17_RS30825 and SEEERB17_RS33565 and SEEERB17_RS27905 and SEEERB17_RS38900 and SEEERB17_RS30775 and SEEERB17_RS30800 and SEEERB17_RS30810 and (SEEERB17_RS36235 or SEEERB17_RS28380) and SEEERB17_RS30770 and SEEERB17_RS30820 and SEEERB17_RS42255 and SEEERB17_RS30845 and SEEERB17_RS26940 and SEEERB17_RS38180 and SEEERB17_RS30710 and SEEERB17_RS30785 and SEEERB17_RS30815 and SEEERB17_RS31570 and SEEERB17_RS30720 and SEEERB17_RS37755 and SEEERB17_RS30805 and SEEERB17_RS31370 and SEEERB17_RS30505 and SEEERB17_RS30725.
- -> RNA transcription in the cytosol. RNA transcription, encoded by SEEERB17_RS34085 and unknown gene and (SEEERB17_RS42245 or WP_001519776.1) and (WP_000239725.1 or SEEERB17_RS26945) and SEEERB17_RS30715 and SEEERB17_RS29050 and (WP_001031038.1 or SEEERB17_RS27885) and SEEERB17_RS42280 and unknown gene and SEEERB17_RS37765 and unknown genes and SEEERB17_RS34270.
Boundary reactions, cytosol, leaves the system: 4-Hydroxy-benzyl alcohol; 5-deoxyribose; 5-Methylthio-D-ribose; S-Adenosyl-4-methylthio-2-oxobutanoate; Hydroquinone; Sodium; Biotin; 5-Deoxyadenosine; [ThiS protein].
Boundary reactions, cytosol, both ways: 4,5-dihydroxy-2,3-pentanedione; Produced biomass; Peptidoglycan polymer (n-1 subunits); 5,6-Dimethylbenzimidazole; Sulfur; Thiocarboxy-[ThiS protein].
Boundary reactions, extracellular space, both ways: (S)-propane-1,2-diol; 1,5-Diaminopentane; 2-Dehydro-3-deoxy-D-gluconate; 2-Demethylmenaquinone 8; (3,4-dihydroxyphenyl)acetate; L-dopa; 3-Hydroxyphenylacetate; 4-Aminobutanoate; 5-Aminosalicylic Acid (Mesalamine); 5-Fluorouracil; 7-Aminoclonazepam; chenodeoxycholate; Acetate; N-Acetyl-5-Aminosalicylic Acid; Acetaldehyde; N-acetyl-D-glucosamine; N-Acetylisoniazid; N-acetylneuraminate; Adenine; Adenosine; Adenosylcobalamin; 2-Oxoglutarate; D-alanine; L-alanine; L-alanyl-L-aspartate; L-alanyl-L-glutamine; L-alanyl-L-glutamate; L-alanylglycine; L-alanyl-L-histidine; L-alanyl-L-leucine; L-alanyl-L-threonine; 7-Amino Nitrozepam; L-arabinose; Arabinotriose; Arbutin; L-arginine; L-aspartate; benzoate; Benzamide; calcium(2+); Cob(I)alamin; Cob(II)alamin; Cadmium; L-cysteinylglycine; Chloramphenicol; Cholate; Citrate; Chloride; Carbon dioxide; Co2+; L-Carnitine; crotonobetaine; Cu2+; L-cysteine; Cytidine; Clonazepam; 2-deoxyadenosine; deoxycholic acid; Deoxycytidine; Gemcitabine; 2,2-Difluorodeoxyuridine; glycochenodeoxycholate; Deoxyguanosine; 5,6-Dihydro-5-fluorouracil; Deoxyinosine; Dimethyl sulfide; Dimethyl sulfoxide; Dopamine; 2-deoxy-D-ribose; Deoxyuridine; Ethanolamine; Ethanol; 5-Fluorocytosine; Fe3+; Ferrichrome; Formate; D-Fructose; L-Fucose 1-phosphate; L-fucose; Fumarate; D-Glucose 6-phosphate; D-Galactose; D-Galactarate; D-Galactonate; galactitol; D-Galacturonate; D-Glucosamine; gamma-butyrobetaine; glycolaldehyde; glycocholate; D-glucose; D-gluconate; D-glucarate(2-); D-glucuronate; L-glutamine; L-glutamate; Glycine; Glycyl-L-asparagine; Glycyl-L-aspartate; glycine betaine; Glycerol; Glycerol 3-phosphate; Gly-Cys; Glycyl-L-glutamine; Glycyl-L-glutamate; Glycylleucine; Glycyl-L-methionine; Glycylphenylalanine; Glycylproline; Glycyl-L-tyrosine; Guanosine; proton; Water; Hydrogen sulfide; Hexadecanoate (n-C16:0); Hg2+; L-histidine; Hypoxanthine; L-Idonate; L-isoleucine; myo-inositol; Inosine; Isoniazid; potassium; D-lactate; L-lactate; L-leucine; L-lysine; L-malate; Maltose; Maltohexaose; maltotriose; D-Mannose; D-Mannose 6-phosphate; mannotriose (beta-1,4); Melibiose; methanol; D-Methionine; L-methionine; L-methionyl-L-alanine; L-methionine-R-sulfoxide; L-Methionine Sulfoxide; magnesium; Mn2+; D-Mannitol; Menaquinone 8; Sodium; Nitrosochloramphenicol; Ammonium; nickel.
Boundary reactions, extracellular space, both ways: NMN; Nitrite; Nitrate; Nitrazepam, Benzalin, Neozepam; O2; Oxaloacetate; octadecanoate (n-C18:0); Ornithine; oxalate(2-); Lead; p-Cresol; L-phenylalanine; Protoheme; hydrogenphosphate; Pimelate; (R)-Pantothenate; Propionate; Diphosphate; Phenylpropanoate; L-proline; Putrescine; Pyruvate; D-ribose; L-Rhamnose; Salicin; D-glucitol; selenate; selenite; D-serine; L-serine; Siroheme; sulfate; Spermidine; Succinate; Sucrose; Taurine; taurocholate; taurochenodeoxycholate; Taurodeoxycholic acid; Thiamin; L-threonine; Thymidine; trimethylamine; Trimethylamine N-oxide; Trehalose; L-tryptophan; thiosulfate(2-); tetradecanoate (n-C14:0); L-tyrosine; uracil; Uridine; L-valine; Xanthine; aldehydo-D-xylose; Zinc.

Genes: SEEERB17_RS28385, SEEERB17_RS45835, SEEERB17_RS31690, WP_000059093.1, SEEERB17_RS26935, SEEERB17_RS32600, SEEERB17_RS26920, WP_001726952.1, SEEERB17_RS42390, SEEERB17_RS27640, SEEERB17_RS36300, SEEERB17_RS42800, SEEERB17_RS35365, SEEERB17_RS40410, SEEERB17_RS26930, WP_000918865.1, SEEERB17_RS42250, SEEERB17_RS43630, SEEERB17_RS44590, WP_001281271.1, SEEERB17_RS33165, SEEERB17_RS37750, SEEERB17_RS47315, SEEERB17_RS26285, SEEERB17_RS38910, SEEERB17_RS33175, SEEERB17_RS45010, SEEERB17_RS30750, SEEERB17_RS37760, SEEERB17_RS41105, WP_001727352.1, SEEERB17_RS30675, SEEERB17_RS34275, SEEERB17_RS34975, SEEERB17_RS38520, SEEERB17_RS30780, SEEERB17_RS26270, SEEERB17_RS41405, SEEERB17_RS30875, SEEERB17_RS30840, SEEERB17_RS34510, SEEERB17_RS41370, SEEERB17_RS30755, SEEERB17_RS31565, SEEERB17_RS30830, SEEERB17_RS34260, SEEERB17_RS42810, SEEERB17_RS43585, SEEERB17_RS38515, SEEERB17_RS30765, SEEERB17_RS30870, SEEERB17_RS31375, SEEERB17_RS43085, SEEERB17_RS30835, SEEERB17_RS35745, SEEERB17_RS28840, SEEERB17_RS30730, SEEERB17_RS30790, SEEERB17_RS30760, SEEERB17_RS35165, SEEERB17_RS32780, SEEERB17_RS38895, SEEERB17_RS34415, SEEERB17_RS30745, SEEERB17_RS38175, SEEERB17_RS33180, SEEERB17_RS30735, SEEERB17_RS38905, SEEERB17_RS37625, SEEERB17_RS30795, SEEERB17_RS30825, SEEERB17_RS33565, SEEERB17_RS27905, SEEERB17_RS38900, SEEERB17_RS30775, SEEERB17_RS30800, SEEERB17_RS30810, SEEERB17_RS36235, SEEERB17_RS28380, SEEERB17_RS30770, SEEERB17_RS30820, SEEERB17_RS42255, SEEERB17_RS30845, SEEERB17_RS26940, SEEERB17_RS38180, SEEERB17_RS30710, SEEERB17_RS30785, SEEERB17_RS30815, SEEERB17_RS31570, SEEERB17_RS30720, SEEERB17_RS37755, SEEERB17_RS30805, SEEERB17_RS31370, SEEERB17_RS30505, SEEERB17_RS30725, SEEERB17_RS34085, SEEERB17_RS42245, WP_001519776.1, WP_000239725.1, SEEERB17_RS26945, SEEERB17_RS30715, SEEERB17_RS29050, WP_001031038.1, SEEERB17_RS27885, SEEERB17_RS42280, SEEERB17_RS37765, SEEERB17_RS34270

Subsystem: Exchange/demand reaction